Glycerophospholipid Metabolism in an organism or community that the file does not name (part 1 of 2)
Subsystem of iEcHS_1320 (pascalaldo/bigg_models_data), a genome-scale metabolic model of an organism or community that the file does not name. It holds 239 reactions and 23 genes.

reaction | equation | compartment | EC | gene rule | PMID
ACPPAT120: acyl-(acyl carrier protein):phosphate acyltransferase (C12:0) | Phosphate + Dodecanoyl-ACP (n-C12:0ACP) + H+ → acyl carrier protein + Dodecanoly-phosphate (n-C12:0) | cytosol | - | EcHS_A1216 and EcHS_A1212 | -
APG3PAT120: acyl-phosphate:glycerol-3-phosphate acyltransferase (C12:0) | Glycerol 3-phosphate + Dodecanoly-phosphate (n-C12:0) → Phosphate + 1-dodecanoyl-sn-glycerol 3-phosphate + H+ | cytosol | - | EcHS_A3237 | -
AGPAT120: 1-tetradecanoyl-sn-glycerol 3-phosphate O-acyltransferase (n-C12:0) | 1-dodecanoyl-sn-glycerol 3-phosphate + Dodecanoyl-ACP (n-C12:0ACP) → 1,2-didodecanoyl-sn-glycerol 3-phosphate + acyl carrier protein | cytosol | 2.3.1.51 | EcHS_A3196 | -
DASYN120: CDP-diacylglycerol synthetase (n-C12:0) | CTP + 1,2-didodecanoyl-sn-glycerol 3-phosphate + H+ → CDP-1,2-didodecanoylglycerol + Diphosphate | cytosol | 2.7.7.41 | EcHS_A0177 | -
CDAPPA120: CDP-Diacylglycerol pyrophostatase (n-C12:0) | H2O + CDP-1,2-didodecanoylglycerol → CMP + 1,2-didodecanoyl-sn-glycerol 3-phosphate + 2 H+ | cytosol | 3.6.1.26 | EcHS_A4149 | -
PAPA120: Phosphatidate phosphatase (n-C12:0) | H2O + 1,2-didodecanoyl-sn-glycerol 3-phosphate → 1,2-Diacyl-sn-glycerol (didodecanoyl, n-C12:0) + Phosphate | cytosol | - | EcHS_A1389 | -
DAGK120: diacylglycerol kinase (n-C12:0) | 1,2-Diacyl-sn-glycerol (didodecanoyl, n-C12:0) + ATP → ADP + 1,2-didodecanoyl-sn-glycerol 3-phosphate + H+ | cytosol | - | EcHS_A4282 | -
PGSA120: Phosphatidylglycerol synthase (n-C12:0) | CDP-1,2-didodecanoylglycerol + Glycerol 3-phosphate → CMP + Phosphatidylglycerophosphate (didodecanoyl, n-C12:0) + H+ | cytosol | 2.7.8.5 | EcHS_A2010 | -
PGPP120: phosphatidylglycerol phosphate phosphatase (n-C14:0) | H2O + Phosphatidylglycerophosphate (didodecanoyl, n-C12:0) → Phosphate + Phosphatidylglycerol (didodecanoyl, n-C12:0) | cytosol | 3.1.3.27 | EcHS_A1389 or EcHS_A0489 | -
LPLIPAL2ATE120: Lysophospholipase L2 (acyltransferase, 2-acyl-glycerophosphoethanolamine, n-C12:0) | 2-Acyl-sn-glycero-3-phosphoethanolamine (n-C12:0) + Phosphatidylglycerol (didodecanoyl, n-C12:0) → acyl phosphatidylglycerol (n-C12:0) + sn-Glycero-3-phosphoethanolamine | cytosol | - | EcHS_A4049 | -
GPDDA2: Glycerophosphodiester phosphodiesterase (Glycerophosphoethanolamine) | sn-Glycero-3-phosphoethanolamine + H2O → Ethanolamine + Glycerol 3-phosphate + H+ | cytosol | 3.1.4.2, 3.1.4.46 | EcHS_A3646 | -
APG3PAT140: acyl-phosphate:glycerol-3-phosphate acyltransferase (C14:0) | Tetradecanoyl-phosphate (n-C14:0) + Glycerol 3-phosphate → Phosphate + H+ + 1-tetradecanoyl-sn-glycerol 3-phosphate | cytosol | - | EcHS_A3237 | -
AGPAT140: 1-tetradecanoyl-sn-glycerol 3-phosphate O-acyltransferase (n-C14:0) | Myristoyl-ACP (n-C14:0ACP) + 1-tetradecanoyl-sn-glycerol 3-phosphate → 1,2-ditetradecanoyl-sn-glycerol 3-phosphate + acyl carrier protein | cytosol | 2.3.1.51 | EcHS_A3196 | -
DASYN140: CDP-diacylglycerol synthetase (n-C14:0) | 1,2-ditetradecanoyl-sn-glycerol 3-phosphate + CTP + H+ → CDP-1,2-ditetradecanoylglycerol + Diphosphate | cytosol | 2.7.7.41 | EcHS_A0177 | -
CDAPPA140: CDP-Diacylglycerol pyrophostatase (n-C14:0) | CDP-1,2-ditetradecanoylglycerol + H2O → 1,2-ditetradecanoyl-sn-glycerol 3-phosphate + CMP + 2 H+ | cytosol | 3.6.1.26 | EcHS_A4149 | -
PAPA140: Phosphatidate phosphatase (n-C14:0) | 1,2-ditetradecanoyl-sn-glycerol 3-phosphate + H2O → Phosphate + 1,2-Diacyl-sn-glycerol (ditetradecanoyl, n-C14:0) | cytosol | - | EcHS_A1389 | -
DAGK140: diacylglycerol kinase (n-C14:0) | ATP + 1,2-Diacyl-sn-glycerol (ditetradecanoyl, n-C14:0) → 1,2-ditetradecanoyl-sn-glycerol 3-phosphate + ADP + H+ | cytosol | - | EcHS_A4282 | -
PGSA140: Phosphatidylglycerol synthase (n-C14:0) | CDP-1,2-ditetradecanoylglycerol + Glycerol 3-phosphate → Phosphatidylglycerophosphate (ditetradecanoyl, n-C14:0) + CMP + H+ | cytosol | - | EcHS_A2010 | -
PGPP140: phosphatidylglycerol phosphate phosphatase (n-C14:0) | Phosphatidylglycerophosphate (ditetradecanoyl, n-C14:0) + H2O → Phosphate + Phosphatidylglycerol (ditetradecanoyl, n-C14:0) | cytosol | - | EcHS_A1389 or EcHS_A0489 | -
LPLIPAL2ATE140: Lysophospholipase L2 (acyltransferase, 2-acyl-glycerophosphoethanolamine, n-C14:0) | 2-Acyl-sn-glycero-3-phosphoethanolamine (n-C14:0) + Phosphatidylglycerol (ditetradecanoyl, n-C14:0) → sn-Glycero-3-phosphoethanolamine + acyl phosphatidylglycerol (n-C14:0) | cytosol | - | EcHS_A4049 | -
LPLIPAL2ATG140: Lysophospholipase L2 (acyltransferase, 2-acyl-glycerophosphoglycerol, n-C14:0) | 2-Acyl-sn-glycero-3-phosphoglycerol (n-C14:0) + Phosphatidylglycerol (ditetradecanoyl, n-C14:0) → Glycerophosphoglycerol + acyl phosphatidylglycerol (n-C14:0) | cytosol | - | EcHS_A4049 | -
GPDDA4: Glycerophosphodiester phosphodiesterase (Glycerophosphoglycerol) | Glycerophosphoglycerol + H2O → Glycerol + Glycerol 3-phosphate + H+ | cytosol | 3.1.4.46 | EcHS_A3646 | -
APG3PAT141: acyl-phosphate:glycerol-3-phosphate acyltransferase (C14:1) | Tetradecanoyl-phosphate (n-C14:1) + Glycerol 3-phosphate → 1-tetradec-7-enoyl-sn-glycerol 3-phosphate + Phosphate + H+ | cytosol | - | EcHS_A3237 | -
AGPAT141: 1-tetradec-7-enoyl-sn-glycerol 3-phosphate O-acyltransferase (n-C14:1) | 1-tetradec-7-enoyl-sn-glycerol 3-phosphate + cis-tetradec-7-enoyl-[acyl-carrier protein] (n-C14:1) → 1,2-ditetradec-7-enoyl-sn-glycerol 3-phosphate + acyl carrier protein | cytosol | 2.3.1.51 | EcHS_A3196 | -
DASYN141: CDP-diacylglycerol synthetase (n-C14:1) | 1,2-ditetradec-7-enoyl-sn-glycerol 3-phosphate + CTP + H+ → CDP-1,2-ditetradec-7-enoylglycerol + Diphosphate | cytosol | 2.7.7.41 | EcHS_A0177 | -
CDAPPA141: CDP-Diacylglycerol pyrophostatase (n-C14:1) | H2O + CDP-1,2-ditetradec-7-enoylglycerol → 1,2-ditetradec-7-enoyl-sn-glycerol 3-phosphate + CMP + 2 H+ | cytosol | 3.6.1.26 | EcHS_A4149 | -
PAPA141: Phosphatidate phosphatase (n-C14:1) | 1,2-ditetradec-7-enoyl-sn-glycerol 3-phosphate + H2O → 1,2-Diacyl-sn-glycerol (ditetradec-7-enoyl, n-C14:1) + Phosphate | cytosol | - | EcHS_A1389 | -
DAGK141: diacylglycerol kinase (n-C14:1) | ATP + 1,2-Diacyl-sn-glycerol (ditetradec-7-enoyl, n-C14:1) → 1,2-ditetradec-7-enoyl-sn-glycerol 3-phosphate + ADP + H+ | cytosol | - | EcHS_A4282 | -
PGSA141: Phosphatidylglycerol synthase (n-C14:1) | CDP-1,2-ditetradec-7-enoylglycerol + Glycerol 3-phosphate → CMP + H+ + Phosphatidylglycerophosphate (ditetradec-7-enoyl, n-C14:1) | cytosol | - | EcHS_A2010 | -
PGPP141: phosphatidylglycerol phosphate phosphatase (n-C14:1) | Phosphatidylglycerophosphate (ditetradec-7-enoyl, n-C14:1) + H2O → Phosphatidylglycerol (ditetradec-7-enoyl, n-C14:1) + Phosphate | cytosol | - | EcHS_A1389 or EcHS_A0489 | -
LPLIPAL2ATE141: Lysophospholipase L2 (acyltransferase, 2-acyl-glycerophosphoethanolamine, n-C14:1) | Phosphatidylglycerol (ditetradec-7-enoyl, n-C14:1) + 2-Acyl-sn-glycero-3-phosphoethanolamine (n-C14:1) → sn-Glycero-3-phosphoethanolamine + acyl phosphatidylglycerol (n-C14:1) | cytosol | - | EcHS_A4049 | -
LPLIPAL2ATG141: Lysophospholipase L2 (acyltransferase, 2-acyl-glycerophosphoglycerol, n-C14:1) | Phosphatidylglycerol (ditetradec-7-enoyl, n-C14:1) + 2-Acyl-sn-glycero-3-phosphoglycerol (n-C14:1) → Glycerophosphoglycerol + acyl phosphatidylglycerol (n-C14:1) | cytosol | - | EcHS_A4049 | -
PSSA141: Phosphatidylserine syntase (n-C14:1) | CDP-1,2-ditetradec-7-enoylglycerol + L-Serine → CMP + phosphatidylserine (ditetradec-7-enoyl, n-C14:1) + H+ | cytosol | - | EcHS_A2742 | -
PSD141: Phosphatidylserine decarboxylase (n-C14:1) | phosphatidylserine (ditetradec-7-enoyl, n-C14:1) + H+ → CO2 + phosphatidylethanolamine (ditetradec-7-enoyl, n-C14:1) | cytosol | - | EcHS_A4402 | -
APG3PAT160: acyl-phosphate:glycerol-3-phosphate acyltransferase (C16:0) | Hexadecanoyl-phosphate (n-C16:0) + Glycerol 3-phosphate → Phosphate + 1-hexadecanoyl-sn-glycerol 3-phosphate + H+ | cytosol | - | EcHS_A3237 | -
AGPAT160: 1-hexadecanoyl-sn-glycerol 3-phosphate O-acyltransferase (n-C16:0) | 1-hexadecanoyl-sn-glycerol 3-phosphate + Palmitoyl-ACP (n-C16:0ACP) → 1,2-dihexadecanoyl-sn-glycerol 3-phosphate + acyl carrier protein | cytosol | 2.3.1.51 | EcHS_A3196 | -
DASYN160: CDP-diacylglycerol synthetase (n-C16:0) | CTP + 1,2-dihexadecanoyl-sn-glycerol 3-phosphate + H+ → CDP-1,2-dihexadecanoylglycerol + Diphosphate | cytosol | 2.7.7.41 | EcHS_A0177 | -
CDAPPA160: CDP-Diacylglycerol pyrophostatase (n-C16:0) | H2O + CDP-1,2-dihexadecanoylglycerol → CMP + 1,2-dihexadecanoyl-sn-glycerol 3-phosphate + 2 H+ | cytosol | 3.6.1.26 | EcHS_A4149 | -
PAPA160: Phosphatidate phosphatase (n-C16:0) | H2O + 1,2-dihexadecanoyl-sn-glycerol 3-phosphate → 1,2-Diacyl-sn-glycerol (dihexadecanoyl, n-C16:0) + Phosphate | cytosol | 3.1.3.4 | EcHS_A1389 | -
DAGK160: diacylglycerol kinase (n-C16:0) | 1,2-Diacyl-sn-glycerol (dihexadecanoyl, n-C16:0) + ATP → ADP + 1,2-dihexadecanoyl-sn-glycerol 3-phosphate + H+ | cytosol | 2.7.1.107 | EcHS_A4282 | -
PGSA160: Phosphatidylglycerol synthase (n-C16:0) | Glycerol 3-phosphate + CDP-1,2-dihexadecanoylglycerol → CMP + H+ + Phosphatidylglycerophosphate (dihexadecanoyl, n-C16:0) | cytosol | 2.7.8.5 | EcHS_A2010 | -
PGPP160: phosphatidylglycerol phosphate phosphatase (n-C16:0) | H2O + Phosphatidylglycerophosphate (dihexadecanoyl, n-C16:0) → Phosphate + Phosphatidylglycerol (dihexadecanoyl, n-C16:0) | cytosol | 3.1.3.27 | EcHS_A0489 or EcHS_A1389 | -
LPLIPAL2ATE160: Lysophospholipase L2 (acyltransferase, 2-acyl-glycerophosphoethanolamine, n-C16:0) | 2-Acyl-sn-glycero-3-phosphoethanolamine (n-C16:0) + Phosphatidylglycerol (dihexadecanoyl, n-C16:0) → sn-Glycero-3-phosphoethanolamine + acyl phosphatidylglycerol (n-C16:0) | cytosol | - | EcHS_A4049 | -
LPLIPAL2ATG160: Lysophospholipase L2 (acyltransferase, 2-acyl-glycerophosphoglycerol, n-C16:0) | Phosphatidylglycerol (dihexadecanoyl, n-C16:0) + 2-Acyl-sn-glycero-3-phosphoglycerol (n-C16:0) → Glycerophosphoglycerol + acyl phosphatidylglycerol (n-C16:0) | cytosol | - | EcHS_A4049 | -
PSSA160: Phosphatidylserine syntase (n-C16:0) | CDP-1,2-dihexadecanoylglycerol + L-Serine → phosphatidylserine (dihexadecanoyl, n-C16:0) + CMP + H+ | cytosol | 2.7.8.8 | EcHS_A2742 | -
PSD160: Phosphatidylserine decarboxylase (n-C16:0) | phosphatidylserine (dihexadecanoyl, n-C16:0) + H+ → CO2 + phosphatidylethanolamine (dihexadecanoyl, n-C16:0) | cytosol | 4.1.1.65 | EcHS_A4402 | -
APG3PAT161: acyl-phosphate:glycerol-3-phosphate acyltransferase (C16:1) | Hexadecanoyl-phosphate (n-C16:1) + Glycerol 3-phosphate → 1-hexadec-9-enoyl-sn-glycerol 3-phosphate + Phosphate + H+ | cytosol | - | EcHS_A3237 | -
AGPAT161: 1-hexadec-7-enoyl-sn-glycerol 3-phosphate O-acyltransferase (n-C16:1) | 1-hexadec-9-enoyl-sn-glycerol 3-phosphate + cis-hexadec-9-enoyl-[acyl-carrier protein] (n-C16:1) → acyl carrier protein + 1,2-dihexadec-9-enoyl-sn-glycerol 3-phosphate | cytosol | 2.3.1.51 | EcHS_A3196 | -
DASYN161: CDP-diacylglycerol synthetase (n-C16:1) | CTP + 1,2-dihexadec-9-enoyl-sn-glycerol 3-phosphate + H+ → CDP-1,2-dihexadec-9-enoylglycerol + Diphosphate | cytosol | 2.7.7.41 | EcHS_A0177 | -
CDAPPA161: CDP-Diacylglycerol pyrophostatase (n-C16:1) | H2O + CDP-1,2-dihexadec-9-enoylglycerol → CMP + 2 H+ + 1,2-dihexadec-9-enoyl-sn-glycerol 3-phosphate | cytosol | 3.6.1.26 | EcHS_A4149 | -
PAPA161: Phosphatidate phosphatase (n-C16:1) | H2O + 1,2-dihexadec-9-enoyl-sn-glycerol 3-phosphate → Phosphate + 1,2-Diacyl-sn-glycerol (dihexadec-9-enoyl, n-C16:1) | cytosol | - | EcHS_A1389 | -
DAGK161: diacylglycerol kinase (n-C16:1) | ATP + 1,2-Diacyl-sn-glycerol (dihexadec-9-enoyl, n-C16:1) → ADP + 1,2-dihexadec-9-enoyl-sn-glycerol 3-phosphate + H+ | cytosol | - | EcHS_A4282 | -
PGSA161: Phosphatidylglycerol synthase (n-C16:1) | Glycerol 3-phosphate + CDP-1,2-dihexadec-9-enoylglycerol → CMP + Phosphatidylglycerophosphate (dihexadec-9-enoyl, n-C16:1) + H+ | cytosol | 2.7.8.5 | EcHS_A2010 | -
PGPP161: phosphatidylglycerol phosphate phosphatase (n-C16:1) | H2O + Phosphatidylglycerophosphate (dihexadec-9-enoyl, n-C16:1) → Phosphate + Phosphatidylglycerol (dihexadec-9-enoyl, n-C16:1) | cytosol | 3.1.3.27 | EcHS_A1389 or EcHS_A0489 | -
CFAS160G: cyclopropane fatty acid synthase (Phosphatidylglycerol, n-C16:0) | 2 S-Adenosyl-L-methionine + Phosphatidylglycerol (dihexadec-9-enoyl, n-C16:1) → cyclopropane phosphatidylglycerol (dihexadec-9,10-cyclo-anoyl, n-C16:0 cyclo) + 2 S-Adenosyl-L-homocysteine + 2 H+ | cytosol | 2.1.1.79 | EcHS_A1741 | -
LPLIPAL2ATE161: Lysophospholipase L2 (acyltransferase, 2-acyl-glycerophosphoethanolamine, n-C16:1) | Phosphatidylglycerol (dihexadec-9-enoyl, n-C16:1) + 2-Acyl-sn-glycero-3-phosphoethanolamine (n-C16:1) → sn-Glycero-3-phosphoethanolamine + acyl phosphatidylglycerol (n-C16:1) | cytosol | - | EcHS_A4049 | -
LPLIPAL2ATG161: Lysophospholipase L2 (acyltransferase, 2-acyl-glycerophosphoglycerol, n-C16:1) | Phosphatidylglycerol (dihexadec-9-enoyl, n-C16:1) + 2-Acyl-sn-glycero-3-phosphoglycerol (n-C16:1) → Glycerophosphoglycerol + acyl phosphatidylglycerol (n-C16:1) | cytosol | - | EcHS_A4049 | -
PSSA161: Phosphatidylserine syntase (n-C16:1) | CDP-1,2-dihexadec-9-enoylglycerol + L-Serine → phosphatidylserine (dihexadec-9-enoyl, n-C16:1) + CMP + H+ | cytosol | 2.7.8.8 | EcHS_A2742 | -
PSD161: Phosphatidylserine decarboxylase (n-C16:1) | H+ + phosphatidylserine (dihexadec-9-enoyl, n-C16:1) → phosphatidylethanolamine (dihexadec-9enoyl, n-C16:1) + CO2 | cytosol | 4.1.1.65 | EcHS_A4402 | -
CFAS160E: cyclopropane fatty acid synthase (Phosphatidylethanolamine, n-C16:0) | phosphatidylethanolamine (dihexadec-9enoyl, n-C16:1) + 2 S-Adenosyl-L-methionine → cyclopropane phosphatidylethanolamine (dihexadec-9,10-cyclo-anoyl, n-C16:0 cyclo) + 2 S-Adenosyl-L-homocysteine + 2 H+ | cytosol | 2.1.1.79 | EcHS_A1741 | -
APG3PAT180: acyl-phosphate:glycerol-3-phosphate acyltransferase (C18:0) | Glycerol 3-phosphate + Octadecanoyl-phosphate (n-C18:0) → Phosphate + 1-octadecanoyl-sn-glycerol 3-phosphate + H+ | cytosol | - | EcHS_A3237 | -
AGPAT180: 1-octadecanoyl-sn-glycerol 3-phosphate O-acyltransferase (n-C18:0) | Octadecanoyl-ACP (n-C18:0ACP) + 1-octadecanoyl-sn-glycerol 3-phosphate → acyl carrier protein + 1,2-dioctadecanoyl-sn-glycerol 3-phosphate | cytosol | 2.3.1.51 | EcHS_A3196 | -
DASYN180: CDP-diacylglycerol synthetase (n-C18:0) | CTP + 1,2-dioctadecanoyl-sn-glycerol 3-phosphate + H+ → CDP-1,2-dioctadecanoylglycerol + Diphosphate | cytosol | 2.7.7.41 | EcHS_A0177 | -
CDAPPA180: CDP-Diacylglycerol pyrophostatase (n-C18:0) | CDP-1,2-dioctadecanoylglycerol + H2O → CMP + 1,2-dioctadecanoyl-sn-glycerol 3-phosphate + 2 H+ | cytosol | 3.6.1.26 | EcHS_A4149 | -
PAPA180: Phosphatidate phosphatase (n-C18:0) | H2O + 1,2-dioctadecanoyl-sn-glycerol 3-phosphate → Phosphate + 1,2-Diacyl-sn-glycerol (dioctadecanoyl, n-C18:0) | cytosol | - | EcHS_A1389 | -
DAGK180: diacylglycerol kinase (n-C18:0) | ATP + 1,2-Diacyl-sn-glycerol (dioctadecanoyl, n-C18:0) → 1,2-dioctadecanoyl-sn-glycerol 3-phosphate + ADP + H+ | cytosol | - | EcHS_A4282 | -
PGSA180: Phosphatidylglycerol synthase (n-C18:0) | CDP-1,2-dioctadecanoylglycerol + Glycerol 3-phosphate → Phosphatidylglycerophosphate (dioctadecanoyl, n-C18:0) + CMP + H+ | cytosol | 2.7.8.5 | EcHS_A2010 | -
PGPP180: phosphatidylglycerol phosphate phosphatase (n-C18:0) | Phosphatidylglycerophosphate (dioctadecanoyl, n-C18:0) + H2O → Phosphate + Phosphatidylglycerol (dioctadecanoyl, n-C18:0) | cytosol | 3.1.3.27 | EcHS_A0489 or EcHS_A1389 | -
LPLIPAL2ATE180: Lysophospholipase L2 (acyltransferase, 2-acyl-glycerophosphoethanolamine, n-C18:0) | 2-Acyl-sn-glycero-3-phosphoethanolamine (n-C18:0) + Phosphatidylglycerol (dioctadecanoyl, n-C18:0) → sn-Glycero-3-phosphoethanolamine + acyl phosphatidylglycerol (n-C18:0) | cytosol | - | EcHS_A4049 | -
LPLIPAL2ATG180: Lysophospholipase L2 (acyltransferase, 2-acyl-glycerophosphoglycerol, n-C18:0) | Phosphatidylglycerol (dioctadecanoyl, n-C18:0) + 2-Acyl-sn-glycero-3-phosphoglycerol (n-C18:0) → Glycerophosphoglycerol + acyl phosphatidylglycerol (n-C18:0) | cytosol | - | EcHS_A4049 | -
PSSA180: Phosphatidylserine syntase (n-C18:0) | CDP-1,2-dioctadecanoylglycerol + L-Serine → CMP + phosphatidylserine (dioctadecanoyl, n-C18:0) + H+ | cytosol | 2.7.8.8 | EcHS_A2742 | -
PSD180: Phosphatidylserine decarboxylase (n-C18:0) | phosphatidylserine (dioctadecanoyl, n-C18:0) + H+ → CO2 + phosphatidylethanolamine (dioctadecanoyl, n-C18:0) | cytosol | 4.1.1.65 | EcHS_A4402 | -
APG3PAT181: acyl-phosphate:glycerol-3-phosphate acyltransferase (C18:1) | Octadecanoyl-phosphate (n-C18:1) + Glycerol 3-phosphate → Phosphate + 1-octadec-11-enoyl-sn-glycerol 3-phosphate + H+ | cytosol | - | EcHS_A3237 | -
AGPAT181: 1-octadec-7-enoyl-sn-glycerol 3-phosphate O-acyltransferase (n-C18:1) | cis-octadec-11-enoyl-[acyl-carrier protein] (n-C18:1) + 1-octadec-11-enoyl-sn-glycerol 3-phosphate → acyl carrier protein + 1,2-dioctadec-11-enoyl-sn-glycerol 3-phosphate | cytosol | 2.3.1.51 | EcHS_A3196 | -
DASYN181: CDP-diacylglycerol synthetase (n-C18:1) | CTP + 1,2-dioctadec-11-enoyl-sn-glycerol 3-phosphate + H+ → CDP-1,2-dioctadec-11-enoylglycerol + Diphosphate | cytosol | 2.7.7.41 | EcHS_A0177 | -
CDAPPA181: CDP-Diacylglycerol pyrophostatase (n-C18:1) | CDP-1,2-dioctadec-11-enoylglycerol + H2O → CMP + 1,2-dioctadec-11-enoyl-sn-glycerol 3-phosphate + 2 H+ | cytosol | 3.6.1.26 | EcHS_A4149 | -
PAPA181: Phosphatidate phosphatase (n-C18:1) | H2O + 1,2-dioctadec-11-enoyl-sn-glycerol 3-phosphate → Phosphate + 1,2-Diacyl-sn-glycerol (dioctadec-11-enoyl, n-C18:1) | cytosol | - | EcHS_A1389 | -
DAGK181: diacylglycerol kinase (n-C18:1) | ATP + 1,2-Diacyl-sn-glycerol (dioctadec-11-enoyl, n-C18:1) → ADP + 1,2-dioctadec-11-enoyl-sn-glycerol 3-phosphate + H+ | cytosol | - | EcHS_A4282 | -
PGSA181: Phosphatidylglycerol synthase (n-C18:1) | CDP-1,2-dioctadec-11-enoylglycerol + Glycerol 3-phosphate → CMP + Phosphatidylglycerophosphate (dioctadec-11-enoyl, n-C18:1) + H+ | cytosol | 2.7.8.5 | EcHS_A2010 | -
PGPP181: phosphatidylglycerol phosphate phosphatase (n-C18:1) | H2O + Phosphatidylglycerophosphate (dioctadec-11-enoyl, n-C18:1) → Phosphatidylglycerol (dioctadec-11-enoyl, n-C18:1) + Phosphate | cytosol | 3.1.3.27 | EcHS_A1389 or EcHS_A0489 | -
CFAS180G: cyclopropane fatty acid synthase (Phosphatidylglycerol, n-C18:0) | 2 S-Adenosyl-L-methionine + Phosphatidylglycerol (dioctadec-11-enoyl, n-C18:1) → cyclopropane phosphatidylglycerol (dioctadec-11,12-cyclo-anoyl, n-C18:0 cyclo) + 2 S-Adenosyl-L-homocysteine + 2 H+ | cytosol | 2.1.1.79 | EcHS_A1741 | -
LPLIPAL2ATE181: Lysophospholipase L2 (acyltransferase, 2-acyl-glycerophosphoethanolamine, n-C18:1) | Phosphatidylglycerol (dioctadec-11-enoyl, n-C18:1) + 2-Acyl-sn-glycero-3-phosphoethanolamine (n-C18:1) → sn-Glycero-3-phosphoethanolamine + acyl phosphatidylglycerol (n-C18:1) | cytosol | - | EcHS_A4049 | -
LPLIPAL2ATG181: Lysophospholipase L2 (acyltransferase, 2-acyl-glycerophosphoglycerol, n-C18:1) | 2-Acyl-sn-glycero-3-phosphoglycerol (n-C18:1) + Phosphatidylglycerol (dioctadec-11-enoyl, n-C18:1) → Glycerophosphoglycerol + acyl phosphatidylglycerol (n-C18:1) | cytosol | - | EcHS_A4049 | -
PSSA181: Phosphatidylserine syntase (n-C18:1) | CDP-1,2-dioctadec-11-enoylglycerol + L-Serine → CMP + phosphatidylserine (dioctadec-11-enoyl, n-C18:1) + H+ | cytosol | 2.7.8.8 | EcHS_A2742 | -
PSD181: Phosphatidylserine decarboxylase (n-C18:1) | phosphatidylserine (dioctadec-11-enoyl, n-C18:1) + H+ → CO2 + phosphatidylethanolamine (dioctadec-11-enoyl, n-C18:1) | cytosol | 4.1.1.65 | EcHS_A4402 | -
CFAS180E: cyclopropane fatty acid synthase (Phosphatidylethanolamine, n-C18:0) | 2 S-Adenosyl-L-methionine + phosphatidylethanolamine (dioctadec-11-enoyl, n-C18:1) → cyclopropane phosphatidylethanolamine (dioctadec-11,12-cyclo-anoyl, n-C18:0 cyclo) + 2 S-Adenosyl-L-homocysteine + 2 H+ | cytosol | 2.1.1.79 | EcHS_A1741 | -
G3PAT120: glycerol-3-phosphate acyltransferase (C12:0) | Glycerol 3-phosphate + Dodecanoyl-ACP (n-C12:0ACP) → acyl carrier protein + 1-dodecanoyl-sn-glycerol 3-phosphate | cytosol | 2.3.1.15 | EcHS_A1216 and EcHS_A4281 | -
G3PAT140: glycerol-3-phosphate acyltransferase (C14:0) | Myristoyl-ACP (n-C14:0ACP) + Glycerol 3-phosphate → acyl carrier protein + 1-tetradecanoyl-sn-glycerol 3-phosphate | cytosol | 2.3.1.15 | EcHS_A1216 and EcHS_A4281 | -
G3PAT141: glycerol-3-phosphate acyltransferase (C14:1) | Glycerol 3-phosphate + cis-tetradec-7-enoyl-[acyl-carrier protein] (n-C14:1) → acyl carrier protein + 1-tetradec-7-enoyl-sn-glycerol 3-phosphate | cytosol | 2.3.1.15 | EcHS_A1216 and EcHS_A4281 | -
G3PAT160: glycerol-3-phosphate acyltransferase (C16:0) | Palmitoyl-ACP (n-C16:0ACP) + Glycerol 3-phosphate → acyl carrier protein + 1-hexadecanoyl-sn-glycerol 3-phosphate | cytosol | 2.3.1.15 | EcHS_A1216 and EcHS_A4281 | -
G3PAT161: glycerol-3-phosphate acyltransferase (C16:1) | Glycerol 3-phosphate + cis-hexadec-9-enoyl-[acyl-carrier protein] (n-C16:1) → acyl carrier protein + 1-hexadec-9-enoyl-sn-glycerol 3-phosphate | cytosol | 2.3.1.15 | EcHS_A1216 and EcHS_A4281 | -
G3PAT180: glycerol-3-phosphate acyltransferase (C18:0) | Octadecanoyl-ACP (n-C18:0ACP) + Glycerol 3-phosphate → acyl carrier protein + 1-octadecanoyl-sn-glycerol 3-phosphate | cytosol | 2.3.1.15 | EcHS_A1216 and EcHS_A4281 | -
G3PAT181: glycerol-3-phosphate acyltransferase (C18:1) | cis-octadec-11-enoyl-[acyl-carrier protein] (n-C18:1) + Glycerol 3-phosphate → acyl carrier protein + 1-octadec-11-enoyl-sn-glycerol 3-phosphate | cytosol | 2.3.1.15 | EcHS_A1216 and EcHS_A4281 | -
PSSA140: Phosphatidylserine syntase (n-C14:0) | CDP-1,2-ditetradecanoylglycerol + L-Serine → phosphatidylserine (ditetradecanoyl, n-C14:0) + CMP + H+ | cytosol | - | EcHS_A2742 | -
PSD140: Phosphatidylserine decarboxylase (n-C14:0) | phosphatidylserine (ditetradecanoyl, n-C14:0) + H+ → CO2 + phosphatidylethanolamine (ditetradecanoyl, n-C14:0) | cytosol | - | EcHS_A4402 | -
LPLIPAL2ATG120: Lysophospholipase L2 (acyltransferase, 2-acyl-glycerophosphoglycerol, n-C12:0) | Phosphatidylglycerol (didodecanoyl, n-C12:0) + 2-Acyl-sn-glycero-3-phosphoglycerol (n-C12:0) → Glycerophosphoglycerol + acyl phosphatidylglycerol (n-C12:0) | cytosol | - | EcHS_A4049 | -
PSSA120: Phosphatidylserine syntase (n-C12:0) | CDP-1,2-didodecanoylglycerol + L-Serine → CMP + phosphatidylserine (didodecanoyl, n-C12:0) + H+ | cytosol | 2.7.8.8 | EcHS_A2742 | -
PSD120: Phosphatidylserine decarboxylase (n-C12:0) | phosphatidylserine (didodecanoyl, n-C12:0) + H+ → CO2 + phosphatidylethanolamine (didodecanoyl, n-C12:0) | cytosol | 4.1.1.65 | EcHS_A4402 | -
ACPPAT140: acyl-(acyl carrier protein):phosphate acyltransferase (C14:0) | Myristoyl-ACP (n-C14:0ACP) + Phosphate + H+ → acyl carrier protein + Tetradecanoyl-phosphate (n-C14:0) | cytosol | - | EcHS_A1216 and EcHS_A1212 | -
ACPPAT141: acyl-(acyl carrier protein):phosphate acyltransferase (C14:1) | Phosphate + cis-tetradec-7-enoyl-[acyl-carrier protein] (n-C14:1) + H+ → acyl carrier protein + Tetradecanoyl-phosphate (n-C14:1) | cytosol | - | EcHS_A1216 and EcHS_A1212 | -
ACPPAT160: acyl-(acyl carrier protein):phosphate acyltransferase (C16:0) | Palmitoyl-ACP (n-C16:0ACP) + Phosphate + H+ → acyl carrier protein + Hexadecanoyl-phosphate (n-C16:0) | cytosol | - | EcHS_A1216 and EcHS_A1212 | -
ACPPAT161: acyl-(acyl carrier protein):phosphate acyltransferase (C16:1) | Phosphate + cis-hexadec-9-enoyl-[acyl-carrier protein] (n-C16:1) + H+ → acyl carrier protein + Hexadecanoyl-phosphate (n-C16:1) | cytosol | - | EcHS_A1216 and EcHS_A1212 | -
ACPPAT180: acyl-(acyl carrier protein):phosphate acyltransferase (C18:0) | Octadecanoyl-ACP (n-C18:0ACP) + Phosphate + H+ → acyl carrier protein + Octadecanoyl-phosphate (n-C18:0) | cytosol | - | EcHS_A1216 and EcHS_A1212 | -
ACPPAT181: acyl-(acyl carrier protein):phosphate acyltransferase (C18:1) | cis-octadec-11-enoyl-[acyl-carrier protein] (n-C18:1) + Phosphate + H+ → acyl carrier protein + Octadecanoyl-phosphate (n-C18:1) | cytosol | - | EcHS_A1216 and EcHS_A1212 | -
ALR4x: aldose reductase (acetol) | NADH + Acetol + H+ → (R)-Propane-1,2-diol + NAD+ | cytosol | - | EcHS_A4180 | -
GPDDA1: Glycerophosphodiester phosphodiesterase (Glycerophosphocholine) | sn-Glycero-3-phosphocholine + H2O → Choline + Glycerol 3-phosphate + H+ | cytosol | 3.1.4.2, 3.1.4.46 | EcHS_A3646 | -
GPDDA1pp: Glycerophosphodiester phosphodiesterase (Glycerophosphocholine) | sn-Glycero-3-phosphocholine + H2O → Glycerol 3-phosphate + Choline + H+ | periplasm | 3.1.4.2, 3.1.4.46 | EcHS_A2379 | -
GPDDA3: Glycerophosphodiester phosphodiesterase (Glycerophosphoserine) | Glycerophosphoserine + H2O → Glycerol 3-phosphate + L-Serine + H+ | cytosol | 3.1.4.46 | EcHS_A3646 | -
GPDDA3pp: Glycerophosphodiester phosphodiesterase (Glycerophosphoserine) | Glycerophosphoserine + H2O → Glycerol 3-phosphate + L-Serine + H+ | periplasm | 3.1.4.46 | EcHS_A2379 | -
GPDDA5: Glycerophosphodiester phosphodiesterase (Glycerophosphoinositol) | sn-Glycero-3-phospho-1-inositol + H2O → myo-Inositol + Glycerol 3-phosphate + H+ | cytosol | 3.1.4.44 | EcHS_A3646 | -
GPDDA5pp: Glycerophosphodiester phosphodiesterase (Glycerophosphoinositol) | sn-Glycero-3-phospho-1-inositol + H2O → Glycerol 3-phosphate + myo-Inositol + H+ | periplasm | 3.1.4.44 | EcHS_A2379 | -
LPLIPAL2A120: Lysophospholipase L2 (2-acylglycerophosphotidate, n-C12:0) | 2-dodecanoyl-sn-glycerol 3-phosphate + H2O → Dodecanoate (n-C12:0) + 2 H+ + Glycerol 3-phosphate | cytosol | 3.1.1.5 | EcHS_A4049 | -
2AGPEAT120: 2-acyl-glycerophospho-ethanolamine acyltransferase (n-C12:0) | 2-Acyl-sn-glycero-3-phosphoethanolamine (n-C12:0) + Dodecanoate (n-C12:0) + ATP → AMP + Diphosphate + phosphatidylethanolamine (didodecanoyl, n-C12:0) | cytosol | - | EcHS_A2983 | -
2AGPGAT120: 2-acyl-glycerophospho-glycerol acyltransferase (n-C12:0) | ATP + Dodecanoate (n-C12:0) + 2-Acyl-sn-glycero-3-phosphoglycerol (n-C12:0) → AMP + Phosphatidylglycerol (didodecanoyl, n-C12:0) + Diphosphate | cytosol | - | EcHS_A2983 | -
LPLIPAL2A140: Lysophospholipase L2 (2-acylglycerophosphotidate, n-C14:0) | 2-tetradecanoyl-sn-glycerol 3-phosphate + H2O → tetradecanoate (n-C14:0) + Glycerol 3-phosphate + 2 H+ | cytosol | 3.1.1.5 | EcHS_A4049 | -
2AGPEAT140: 2-acyl-glycerophospho-ethanolamine acyltransferase (n-C14:0) | 2-Acyl-sn-glycero-3-phosphoethanolamine (n-C14:0) + tetradecanoate (n-C14:0) + ATP → AMP + phosphatidylethanolamine (ditetradecanoyl, n-C14:0) + Diphosphate | cytosol | - | EcHS_A2983 | -
2AGPGAT140: 2-acyl-glycerophospho-glycerol acyltransferase (n-C14:0) | tetradecanoate (n-C14:0) + ATP + 2-Acyl-sn-glycero-3-phosphoglycerol (n-C14:0) → AMP + Phosphatidylglycerol (ditetradecanoyl, n-C14:0) + Diphosphate | cytosol | - | EcHS_A2983 | -
LPLIPAL2A141: Lysophospholipase L2 (2-acylglycerophosphotidate, n-C14:1) | H2O + 2-tetradec-7-enoyl-sn-glycerol 3-phosphate → Glycerol 3-phosphate + tetradecenoate (n-C14:1) + 2 H+ | cytosol | 3.1.1.5 | EcHS_A4049 | -
2AGPEAT141: 2-acyl-glycerophospho-ethanolamine acyltransferase (n-C14:1) | ATP + 2-Acyl-sn-glycero-3-phosphoethanolamine (n-C14:1) + tetradecenoate (n-C14:1) → AMP + phosphatidylethanolamine (ditetradec-7-enoyl, n-C14:1) + Diphosphate | cytosol | - | EcHS_A2983 | -
2AGPGAT141: 2-acyl-glycerophospho-glycerol acyltransferase (n-C14:1) | ATP + 2-Acyl-sn-glycero-3-phosphoglycerol (n-C14:1) + tetradecenoate (n-C14:1) → AMP + Phosphatidylglycerol (ditetradec-7-enoyl, n-C14:1) + Diphosphate | cytosol | - | EcHS_A2983 | -
LPLIPAL2A160: Lysophospholipase L2 (2-acylglycerophosphotidate, n-C16:0) | H2O + 2-hexadecanoyl-sn-glycerol 3-phosphate → 2 H+ + Hexadecanoate (n-C16:0) + Glycerol 3-phosphate | cytosol | 3.1.1.5 | EcHS_A4049 | -
2AGPEAT160: 2-acyl-glycerophospho-ethanolamine acyltransferase (n-C16:0) | 2-Acyl-sn-glycero-3-phosphoethanolamine (n-C16:0) + ATP + Hexadecanoate (n-C16:0) → AMP + Diphosphate + phosphatidylethanolamine (dihexadecanoyl, n-C16:0) | cytosol | 2.3.1.40 | EcHS_A2983 | -